# Arginine and proline metabolism - Chromobacterium sp. Rain0013
KEGG pathway chru00330
Organism: Chromobacterium sp. Rain0013 (Prokaryotes > Bacteria > Betaproteobacteria > Chromobacterium)
The steps and any description are KEGG's general ones. This genome's genes are matched to them by orthology.
Only part of this genome's gene assignments is listed here.
Class: Metabolism > Amino acid metabolism

## Arginine succinyltransferase pathway, arginine => glutamate (module M00879, complete in this genome)
1. L-Arginine => N2-Succinyl-L-arginine. Succinyl-CoA + L-Arginine <=> CoA + N2-Succinyl-L-arginine (R00832, EC 2.3.1.109). Catalysed by arginine N-succinyltransferase: astA (DXT74_18760), aruF (DXT74_18765).
2. N2-Succinyl-L-arginine => N2-Succinyl-L-ornithine. N2-Succinyl-L-arginine + 2 H2O <=> N2-Succinyl-L-ornithine + CO2 + 2 Ammonia (R04189, EC 3.5.3.23). Catalysed by succinylarginine dihydrolase: astB (DXT74_18750).
3. N2-Succinyl-L-ornithine => N-Succinyl-L-glutamate 5-semialdehyde. Reaction R04217.
4. N-Succinyl-L-glutamate 5-semialdehyde => N-Succinyl-L-glutamate. N-Succinyl-L-glutamate 5-semialdehyde + NAD+ + H2O <=> N-Succinyl-L-glutamate + NADH + H+ (R05049, EC 1.2.1.71). Catalysed by succinylglutamic semialdehyde dehydrogenase: astD (DXT74_18755).
5. N-Succinyl-L-glutamate => L-Glutamate. N-Succinyl-L-glutamate + H2O <=> L-Glutamate + Succinate (R00411, EC 3.5.1.96). Catalysed by succinylglutamate desuccinylase: astE (DXT74_13330).

## Polyamine biosynthesis, arginine => agmatine => putrescine => spermidine (module M00133, partly present)
1. L-Arginine => Agmatine. L-Arginine <=> Agmatine + CO2 (R00566, EC 4.1.1.19). Catalysed by arginine decarboxylase: speA (DXT74_13335).
2. Agmatine => Putrescine. Agmatine + H2O <=> Putrescine + Urea (R01157, EC 3.5.3.11). Catalysed by agmatinase: speB (DXT74_01790).
3. New starting compound: S-Adenosyl-L-methionine => S-Adenosylmethioninamine. S-Adenosyl-L-methionine + H+ <=> S-Adenosylmethioninamine + CO2 (R00178, EC 4.1.1.50). Catalysed by S-adenosylmethionine decarboxylase: speD (DXT74_03360).
4. S-Adenosylmethioninamine + Putrescine => Spermidine. Reaction R01920.

## Further reactions
Peptide => L-Proline. Peptide + H2O <=> L-Proline + Peptide (R00135, EC 3.4.11.5). Catalysed by proline iminopeptidase: pip (DXT74_01710).

## Modules complete in this genome
Arginine succinyltransferase pathway, arginine => glutamate (M00879)
